Organism: Mus musculus
Category: Metabolite Pathway / Metabolic
Propagated by homology from PW033151

## Description
A triglyceride (TG, triacylglycerol, TAG, or triacylglyceride) is an ester derived from glycerol and three fatty acids. Triglycerides are the main constituents of body fat in humans and other animals, as well as vegetable fat. They are also present in the blood to enable the bidirectional transference of adipose fat and blood glucose from the liver, and are a major component of human skin oils. (Wikipedia) De novo biosynthesis of triglycerides is also known as the phosphatidic acid pathway, and it is mainly associated with the liver and adipose tissue. All membrane-localized enzymes are coloured dark green in the image. First, dihydroxyacetone phosphate (or glycerone phosphate) from glycolysis is used by the cytosolic enzyme glycerol-3-phosphate dehydrogenase [NAD(+)] to synthesize sn-glycerol 3-phosphate. Second, the mitochondrial outer membrane enzyme glycerol-3-phosphate acyltransferase esterifies an acyl-group to the sn-1 position of sn-glycerol 3-phosphate to form 1-acyl-sn-glycerol 3-phosphate (lysophosphatidic acid or LPA). The next three steps are localized to the endoplasmic reticulum membrane. The enzyme 1-acyl-sn-glycerol-3-phosphate acyltransferase converts LPA into phosphatidic acid (1,2-diacyl-sn-glycerol 3-phosphate) by esterifying an acyl-group to the sn-2 position of the glycerol backbone. Next, magnesium-dependent phosphatidate phosphatase catalyzes the conversion of phosphatidic acid into diacylglycerol. Last, the enzyme diacylglycerol O-acyltransferase synthesizes triacylglycerol from diacylglycerol and a fatty acyl-CoA.

## Proteins
Glycerol-3-phosphate dehydrogenase [NAD(+)], cytoplasmic (Gpd1, P13707); Glycerol-3-phosphate dehydrogenase [NAD(+)], cytoplasmic (Gpd1, Q5DTS5); Glycerol-3-phosphate acyltransferase; 1-acyl-sn-glycerol-3-phosphate acyltransferase

## Genes in the diagram
Gpam, Agpat1, Lpin1, Dgat1

## Metabolites
Anteisopentacosanoyl-CoA; Coenzyme A; Decanoyl-CoA; DG(10:0/i-18:0/0:0); Dihydroxyacetone phosphate; Glycerol 3-phosphate; Hydrogen Ion; Isooctadecanoyl-CoA; LysoPA(10:0/0:0); NAD; NADH; PA(10:0/i-18:0); Phosphate; TG(10:0/i-18:0/a-25:0); Water

## Reactions among these elements
1. Dihydroxyacetone phosphate + NADH => Glycerol 3-phosphate + NAD; catalyst: Glycerol-3-phosphate dehydrogenase [NAD(+)], cytoplasmic (Gpd1)
2. Decanoyl-CoA + Glycerol 3-phosphate => Coenzyme A + LysoPA(10:0/0:0); catalyst: Glycerol-3-phosphate acyltransferase (Gpam), glycerol-3-phosphate acyltransferase
3. LysoPA(10:0/0:0) + Isooctadecanoyl-CoA => Coenzyme A + PA(10:0/i-18:0); catalyst: 1-Acyl-sn-glycerol-3-phosphate acyltransferase (Agpat2)
4. PA(10:0/i-18:0) + Water => DG(10:0/i-18:0/0:0) + Phosphate; catalyst: Phosphatidate phosphatase (Lpin1)
5. DG(10:0/i-18:0/0:0) + Anteisopentacosanoyl-CoA => TG(10:0/i-18:0/a-25:0) + Coenzyme A; catalyst: Diacylglycerol O-acyltransferase

## References
PMID 3027100, PMID 3755721, PMID 3015943, PMID 1721057, PMID 16682971, PMID 16141072, PMID 9299423, PMID 14656967, PMID 15367102, PMID 11792863, PMID 11138012, PMID 9789033

Pathway: De Novo Triacylglycerol Biosynthesis TG(10:0/i-18:0/a-25:0) (SMP0139788, PW141456)